Gut microbiome atlas model msp_0436: genome-scale metabolic model of Blautia obeum (metagenomic species pangenome msp_0436)
An automatically built model of a metagenomic species pangenome from the Human Gut Microbiome Atlas. It has no gene rules.

The model has 1723 reactions, 1660 metabolites and 0 genes. Metabolites by compartment: cytosol 1507, boundary 152, extracellularC 1.
The model file names no subsystems; reactions are grouped by the subsystem or pathway that their identifiers have in BiGG, VMH, KEGG or MetaCyc, so a group may be only a fragment of its pathway.

Subsystems (reactions, genes):
- Reactions with no subsystem: 490, 0
- Transport: 163, 0
- Exchange and demand reactions: 143, 0
- Purine metabolism: 71, 0
- Pyrimidine metabolism: 44, 0
- Porphyrin and chlorophyll metabolism: 41, 0
- Fatty acid biosynthesis: 39, 0
- Cysteine and methionine metabolism: 26, 0
- Arginine and proline metabolism: 25, 0
- Glycine, serine and threonine metabolism: 24, 0
- Galactose metabolism: 23, 0
- Glycolysis / Gluconeogenesis: 21, 0
- Pentose and glucuronate interconversions: 20, 0
- Metabolism of xenobiotics by cytochrome P450: 20, 0
- Starch and sucrose metabolism: 19, 0
- Nicotinate and nicotinamide metabolism: 18, 0
- Phenylalanine, tyrosine and tryptophan biosynthesis: 18, 0
- Aminoacyl-tRNA biosynthesis: 18, 0
- Lysine biosynthesis: 17, 0
- One carbon pool by folate: 17, 0
- Pentose phosphate pathway: 17, 0
- Alanine, aspartate and glutamate metabolism: 16, 0
- Terpenoid backbone biosynthesis: 16, 0
- Amino sugar and nucleotide sugar metabolism: 14, 0
- Pyruvate metabolism: 14, 0
- Fructose and mannose metabolism: 14, 0
- Folate biosynthesis: 13, 0
- Glycerolipid metabolism: 13, 0
- Valine, leucine and isoleucine biosynthesis: 13, 0
- Pantothenate and CoA biosynthesis: 12, 0
- Glycerophospholipid metabolism: 12, 0
- Propanoate metabolism: 12, 0
- Histidine metabolism: 12, 0
- Primary bile acid biosynthesis: 12, 0
- Thiamine metabolism: 10, 0
- Butanoate metabolism: 10, 0
- Steroid hormone biosynthesis: 10, 0
- Peptidoglycan biosynthesis: 10, 0
- Drug metabolism - other enzymes: 10, 0
- Methane metabolism: 9, 0
- Glyoxylate and dicarboxylate metabolism: 9, 0
- Tryptophan metabolism: 9, 0
- Citrate cycle (TCA cycle): 8, 0
- Phenylalanine metabolism: 7, 0
- Streptomycin biosynthesis: 7, 0
- Vitamin B6 metabolism: 6, 0
- Sulfur metabolism: 6, 0
- Ubiquinone and other terpenoid-quinone biosynthesis: 6, 0
- Lipopolysaccharide biosynthesis: 6, 0
- Selenocompound metabolism: 6, 0
- Chloroalkane and chloroalkene degradation: 6, 0
- Biosynthesis of unsaturated fatty acids: 6, 0
- beta-Alanine metabolism: 5, 0
- Valine, leucine and isoleucine degradation: 5, 0
- Sphingolipid metabolism: 5, 0
- Ascorbate and aldarate metabolism: 5, 0
- Drug metabolism - cytochrome P450: 5, 0
- Nitrogen metabolism: 4, 0
- Riboflavin metabolism: 4, 0
- Glutathione metabolism: 4, 0
- Biotin metabolism: 4, 0
- D-Glutamine and D-glutamate metabolism: 3, 0
- Lysine degradation: 3, 0
- Carbon fixation in photosynthetic organisms: 3, 0
- Tyrosine metabolism: 3, 0
- Inositol phosphate metabolism: 3, 0
- Aminobenzoate degradation: 3, 0
- alpha-Linolenic acid metabolism: 3, 0
- Nitrotoluene degradation: 3, 0
- Taurine and hypotaurine metabolism: 2, 0
- D-Alanine metabolism: 2, 0
- Synthesis and degradation of ketone bodies: 2, 0
- Cyanoamino acid metabolism: 2, 0
- Polyketide sugar unit biosynthesis: 2, 0
- Penicillin and cephalosporin biosynthesis: 2, 0
- Caprolactam degradation: 2, 0
- Phosphonate and phosphinate metabolism: 2, 0
- enterobacterial common antigen biosynthesis: 2, 0
- Phenylpropanoid biosynthesis: 2, 0
- Butirosin and neomycin biosynthesis: 2, 0
- Naphthalene degradation: 2, 0
- adenosylcobalamin biosynthesis II (aerobic): 2, 0
- Fatty Acid Degradation: 2, 0
- superpathway of fatty acid biosynthesis II (plant): 2, 0
- (aminomethyl)phosphonate degradation: 1, 0
- superoxide radicals degradation: 1, 0
- glucose and glucose-1-phosphate degradation: 1, 0
- superpathway of chorismate metabolism: 1, 0
- S-methyl-5-thio-alpha-D-ribose 1-phosphate degradation II: 1, 0
- sorbitol biosynthesis II: 1, 0
- beta-alanine biosynthesis II: 1, 0
- Fatty acid elongation: 1, 0
- succinoglycan biosynthesis: 1, 0
- D-arabinose degradation II: 1, 0
- sedoheptulose bisphosphate bypass: 1, 0
- Retinol metabolism: 1, 0
- L-lysine biosynthesis I: 1, 0
- methylglyoxal degradation VI: 1, 0
- superpathway of seleno-compound metabolism: 1, 0
- D-Arginine and D-ornithine metabolism: 1, 0
- lactose degradation II: 1, 0
- galactitol degradation: 1, 0
- Chlorocyclohexane and chlorobenzene degradation: 1, 0
- Styrene degradation: 1, 0
- poly(ribitol phosphate) wall teichoic acid biosynthesis I (B. subtilis): 1, 0
- Benzoate degradation: 1, 0
- Limonene and pinene degradation: 1, 0
- Biosynthesis of ansamycins: 1, 0
- formaldehyde oxidation II (glutathione-dependent): 1, 0
- long-chain fatty acid activation: 1, 0
- hydrogen oxidation II (aerobic, NAD): 1, 0
- N-Glycan biosynthesis: 1, 0
- S-adenosyl-L-methionine cycle I: 1, 0
- Ether lipid metabolism: 1, 0
- Glycosphingolipid biosynthesis - ganglio series: 1, 0
- hydrogen oxidation III (anaerobic, NADP): 1, 0
- UREA CYCLE: 1, 0
- superpathway of branched chain amino acid biosynthesis: 1, 0
- superpathway of phospholipid biosynthesis I (bacteria): 1, 0
- Fluorobenzoate degradation: 1, 0
- sulfide oxidation III (persulfide dioxygenase): 1, 0
- ketogluconate metabolism: 1, 0
- ATP biosynthesis: 1, 0
- L-leucine degradation I: 1, 0

Biomass reaction Biomass_Bacteria: 54.613 H2O + 59.98 ATP + 0.001787 NAD + 4.5e-05 NADH + 0.000335 NADPH + 0.000112 NADP + 0.000168 CoA + 0.01128 NH3 + 0.000223 FAD + 0.000223 Pyridoxal phosphate + 0.000223 S-Adenosyl-L-methionine + 0.000279 Acetyl-CoA + 0.2557 L-Glutamate + 0.000223 Heme + 0.003008 Mn2+ + 0.5953 Glycine + 0.003008 Zn2+ + 0.4991 L-Alanine + 0.2091 GTP + 0.3334 L-Lysine + 0.2342 L-Aspartate + 0.000223 GSH + 0.00376 Sulfate + 0.2874 L-Arginine + 0.1298 CTP + 0.2557 L-Glutamine + 0.2097 L-Serine + 0.000223 TPP + 0.003008 Cu2+ + 0.1493 L-Methionine + 0.1401 UTP + 0.004512 Ca2+ + 0.05523 L-Tryptophan + 0.18 L-Phenylalanine + 0.134 L-Tyrosine + 3.1e-05 Malonyl-CoA + 9.8e-05 Succinyl-CoA + 0.08899 L-Cysteine + 0.000223 Tetrahydrofolate + 0.004512 Cl- + 0.4378 L-Leucine + 0.02481 dATP + 0.03327 Putrescine + 0.0921 L-Histidine + 0.000223 5-10-Methylenetetrahydrofolate + 0.2148 L-Proline + 0.2342 L-Asparagine + 0.003008 Co2+ + 0.4119 L-Valine + 0.2465 L-Threonine + 0.000223 10-Formyltetrahydrofolate + 0.000223 Chorismate + 0.000223 Riboflavin + 0.02561 dGTP + 0.007519 Mg + 0.006744 Spermidine + 0.2823 L-Isoleucine + 0.000223 5-Methyltetrahydrofolate + 0.02561 dCTP + 0.02481 TTP + 0.000223 Siroheme + 5.5e-05 Bactoprenyl diphosphate + 0.006767 Fe2+ + 0.006767 fe3 + 0.001345 two linked disacharide tripeptide murein units (uncrosslinked, middle of chain) + 0.000605 two disacharide linked murein units, tripeptide crosslinked tetrapeptide (A2pm->D-ala) (middle of chain) + 0.005381 two linked disacharide tetrapeptide murein units (uncrosslinked, middle of chain) + 0.005448 two disacharide linked murein units, tetrapeptide corsslinked tetrapeptide (A2pm->D-ala) (middle of chain) + 0.000673 three disacharide linked murein units (tetrapeptide crosslinked tetrapeptide (A2pm->D-ala) & tetrapeptide corsslinked tetrapeptide (A2pm->D-ala)) (middle of chain) => 59.81 ADP + 58.8062 Phosphate + 0.7498 PPi + 59.81 H+ + Biomass